One subsystem of EMBL GEMs Coprococcus comes ATCC 27758, a genome-scale metabolic model of Coprococcus comes ATCC 27758: 27 reactions and 7 genes.
The model file names no subsystems; reactions are grouped by the subsystem or pathway that their identifiers have in BiGG, VMH, KEGG or MetaCyc, so a group may be only a fragment of its pathway.

1. Calcium / sodium antiporter (1:1)
   Calcium [cytosol] + Sodium [periplasm] <-> Sodium [cytosol] + Calcium [periplasm]
   Genes: NQ556_RS14830 [WP_008368789_1]

2. Fe-enterobactin transport via ABC system (periplasm), EC 3.6.3.34
   ATP [cytosol] + H2O [cytosol] + Fe-enterobactin [periplasm] -> ADP [cytosol] + Fe-enterobactin [cytosol] + H+ [cytosol] + Phosphate [cytosol]

3. Fe-enterobactin reduction (Fe(III)-unloading)
   2 Fe-enterobactin + Reduced FMN -> 2 Enterochelin + 2 Fe2+ + FMN + 2 H+  (cytosol)

4. Iron (Fe+2) transport out via proton antiport (periplasm)
   Fe2+ [cytosol] + H+ [periplasm] -> H+ [cytosol] + Fe2+ [periplasm]
   Genes: NQ556_RS15205 [WP_022221113_1]

5. Iron (II) transport via ABC system (periplasm)
   ATP [cytosol] + H2O [cytosol] + Fe2+ [periplasm] -> ADP [cytosol] + Fe2+ [cytosol] + H+ [cytosol] + Phosphate [cytosol]
   Genes: NQ556_RS02480 [WP_008372489_1] or WP_008372876.1

6. Iron (+2) transport in via permease (no H+)
   Fe2+ [periplasm] -> Fe2+ [cytosol]
   Genes: NQ556_RS02225 [WP_044998575_1]

7. Enterochelin transport (secretion periplasm)
   Enterochelin [periplasm] + H+ [periplasm] -> H+ [cytosol] + Enterochelin [extracellular space]

8. Magnesium (Mg+2) ABC transporter (ubtake, periplasm), EC 3.6.3.2
   ATP [cytosol] + H2O [cytosol] + Magnesium [periplasm] -> ADP [cytosol] + H+ [cytosol] + Magnesium [cytosol] + Phosphate [cytosol]
   Genes: NQ556_RS00510 [WP_044999181_1]

9. Ammonia reversible transport (periplasm)
   Ammonium [periplasm] <-> Ammonium [cytosol]
   Genes: none (spontaneous)

10. Nickle (Ni+2) ABC transporter (periplasm), EC 3.6.3.24
   ATP [cytosol] + H2O [cytosol] + Nickel [cytosol] -> ADP [cytosol] + H+ [cytosol] + Phosphate [cytosol] + Nickel [periplasm]
   Genes: NQ556_RS12165 [WP_008368584_1]

11. Nickle (Ni+2) transport out via proton antiport (periplasm)
   Nickel [cytosol] + H+ [periplasm] -> H+ [cytosol] + Nickel [periplasm]
   Genes: NQ556_RS15205 [WP_022221113_1]

12. Salmochelin S4 Fe III transport via ABC system periplasm
   ATP [cytosol] + H2O [cytosol] + Salmochelin-S4-Fe-III [periplasm] -> ADP [cytosol] + H+ [cytosol] + Phosphate [cytosol] + Salmochelin-S4-Fe-III [cytosol]

13. Salmochelin S4 Fe III reduction Fe III unloading
   Reduced FMN + 2 Salmochelin-S4-Fe-III -> 2 Fe2+ + FMN + 2 H+ + 2 Salmochelin-S4  (cytosol)

14. Salmochelin S4 transport secretion periplasm
   H+ [periplasm] + Salmochelin-S4 [periplasm] -> H+ [cytosol] + Salmochelin-S4 [extracellular space]

15. Cadmium (Cd+2) ABC transporter (periplasm), EC 3.6.3.46
   ATP [cytosol] + Cadmium [cytosol] + H2O [cytosol] -> ADP [cytosol] + H+ [cytosol] + Phosphate [cytosol] + Cadmium [periplasm]
   Genes: NQ556_RS12165 [WP_008368584_1]

16. Cadmium (+2) transport in via permease (no H+)
   Cadmium [periplasm] -> Cadmium [cytosol]
   Genes: NQ556_RS02225 [WP_044998575_1]

17. Cadmium (Cd+2) transport out via proton antiport (periplasm)
   Cadmium [cytosol] + H+ [periplasm] -> H+ [cytosol] + Cadmium [periplasm]
   Genes: NQ556_RS15205 [WP_022221113_1]

18. Cobalt (Co+2) ABC transporter (periplasm)
   ATP [cytosol] + Co2+ [cytosol] + H2O [cytosol] -> ADP [cytosol] + H+ [cytosol] + Phosphate [cytosol] + Co2+ [periplasm]
   Genes: NQ556_RS12165 [WP_008368584_1]

19. Cobalt transport in via permease (no H+)
   Co2+ [periplasm] -> Co2+ [cytosol]
   Genes: NQ556_RS02225 [WP_044998575_1]

20. Cobalt (Co+2) transport out via proton antiport (periplasm)
   Co2+ [cytosol] + H+ [periplasm] -> H+ [cytosol] + Co2+ [periplasm]
   Genes: NQ556_RS15205 [WP_022221113_1]

21. Copper (Cu+2) ABC transporter (periplasm), EC 3.6.3.4
   ATP [cytosol] + Cu2+ [cytosol] + H2O [cytosol] -> ADP [cytosol] + H+ [cytosol] + Phosphate [cytosol] + Cu2+ [periplasm]
   Genes: NQ556_RS12165 [WP_008368584_1]

22. Copper transport in via permease (no H+)
   Cu2+ [periplasm] -> Cu2+ [cytosol]
   Genes: NQ556_RS02225 [WP_044998575_1]

23. Manganese (Mn+2) transport out via proton antiport (periplasm)
   Mn2+ [cytosol] + H+ [periplasm] -> H+ [cytosol] + Mn2+ [periplasm]
   Genes: NQ556_RS15205 [WP_022221113_1]

24. Manganese transport in via permease (no H+)
   Mn2+ [periplasm] -> Mn2+ [cytosol]
   Genes: NQ556_RS02225 [WP_044998575_1]

25. Zinc (Zn+2) ABC transporter, efflux (periplasm), EC 3.6.3.5
   ATP [cytosol] + H2O [cytosol] + Zinc [cytosol] -> ADP [cytosol] + H+ [cytosol] + Phosphate [cytosol] + Zinc [periplasm]
   Genes: NQ556_RS12165 [WP_008368584_1]

26. Zinc transport in via permease (no H+)
   Zinc [periplasm] -> Zinc [cytosol]
   Genes: NQ556_RS02225 [WP_044998575_1]

27. Zinc (Zn+2) transport out via proton antiport (periplasm)
   Zinc [cytosol] + H+ [periplasm] -> H+ [cytosol] + Zinc [periplasm]
   Genes: NQ556_RS15205 [WP_022221113_1]

Subsystem: Inorganic Ion Transport and Metabolism